2014_05_30_model (marichards/methanococcus): Phenylalanine, tyrosine and tryptophan biosynthesis
Organism: an organism or community that the file does not name
19 reactions and 17 genes.
The model file names no subsystems; reactions are grouped by the subsystem or pathway that their identifiers have in BiGG, VMH, KEGG or MetaCyc, so a group may be only a fragment of its pathway.

1. L-Aspartate:2-oxoglutarate aminotransferase (rxn01270_c0), EC 2.6.1.57, 2.6.1.78
   Oxaloacetate + Pretyrosine ⇌ L-Aspartate + Prephenate  (cytosol)
   Genes: mmp1072 or mmp1527

2. Prephenate hydro-lyase (decarboxylating) (rxn01000_c0), EC 4.2.1.51, 4.2.1.91
   H + Prephenate → CO2 + H2O + Phenylpyruvate  (cytosol)
   Genes: mmp1528

3. Prephenate:NADP+ oxidoreductase(decarboxylating) (rxn01269_c0), EC 1.3.1.13
   NADP + Prephenate → CO2 + NADPH + p-hydroxyphenylpyruvate  (cytosol)
   Genes: mmp1514

4. Prephenate:NAD+ oxidoreductase(decarboxylating) (rxn01268_c0), EC 1.3.1.12
   NAD + Prephenate → CO2 + NADH + p-hydroxyphenylpyruvate  (cytosol)
   Genes: mmp1514

5. ATP:shikimate 3-phosphotransferase (rxn01739_c0), EC 2.7.1.71
   ATP + Shikimate ⇌ ADP + 3-phosphoshikimate  (cytosol)
   Genes: mmp0320

6. Phosphoenolpyruvate:3-phosphoshikimate (rxn02476_c0), EC 2.5.1.19
   Phosphoenolpyruvate + 3-phosphoshikimate ⇌ H + Phosphate + 5-O-1-Carboxyvinyl-3-phosphoshikimate  (cytosol)
   Genes: mmp1205

7. 5-O-(1-Carboxyvinyl)-3-phosphoshikimate phosphate-lyase (rxn01255_c0), EC 4.2.3.5
   5-O-1-Carboxyvinyl-3-phosphoshikimate → H + Phosphate + Chorismate  (cytosol)
   Genes: mmp1333

8. Chorismate pyruvate-lyase (amino-accepting) (rxn00726_c0), EC 4.1.3.27
   NH3 + Chorismate → H + H2O + Pyruvate + Anthranilate  (cytosol)
   Genes: mmp1006 and mmp1005

9. N-(5-Phospho-D-ribosyl)anthranilate:pyrophosphate (rxn00791_c0), EC 2.4.2.18
   PRPP + Anthranilate → PPi + N-5-phosphoribosyl-anthranilate  (cytosol)
   Genes: mmp1007

10. N-(5-Phospho-beta-D-ribosyl)anthranilate ketol-isomerase (rxn02508_c0), EC 5.3.1.24
   N-5-phosphoribosyl-anthranilate ⇌ 1-2-carboxyphenylamino-1-deoxyribulose_5-phosphate  (cytosol)
   Genes: mmp1004

11. 1-(2-Carboxyphenylamino)-1-deoxy-D-ribulose-5-phosphate (rxn02507_c0), EC 4.1.1.48
   H + 1-2-carboxyphenylamino-1-deoxyribulose_5-phosphate → CO2 + H2O + Indoleglycerol_phosphate  (cytosol)
   Genes: mmp1008

12. (1S,2R)-1-C-(indol-3-yl)glycerol 3-phosphate (rxn01682_c0), EC 4.1.2.8, 4.2.1.20
   Indoleglycerol_phosphate ⇌ Glyceraldehyde3-phosphate + indol  (cytosol)
   Genes: mmp1002 and mmp1003

13. L-Serine hydro-lyase (adding indoleglycerol-phosphate) (rxn00474_c0), EC 4.2.1.122, 4.2.1.20
   L-Serine + indol → H2O + L-Tryptophan  (cytosol)
   Genes: mmp1002 and mmp1003

14. Chorismate pyruvate-lyase (amino-accepting) (rxn00727_c0), EC 4.1.3.27
   L-Glutamine + Chorismate → H + L-Glutamate + Pyruvate + Anthranilate  (cytosol)
   Genes: mmp1006 and mmp1005

15. Chorismate pyruvatemutase (rxn01256_c0), EC 5.4.99.5
   Chorismate → Prephenate  (cytosol)

16. Shikimate:NADP+ 5-oxidoreductase (rxn01740_c0), EC 1.1.1.25, 1.1.1.282
   NADP + Shikimate ⇌ H + NADPH + 3-Dehydroshikimate  (cytosol)
   Genes: mmp0936

17. Phosphoenolpyruvate:D-erythrose-4-phosphate (rxn01332_c0), EC 2.5.1.54, 4.1.2.15
   H2O + Phosphoenolpyruvate + D-Erythrose4-phosphate → H + DAHP + Phosphate  (cytosol)
   Genes: mmp1528

18. 2-Dehydro-3-deoxy-D-arabino-heptonate 7-phosphate phosphate-lyase (rxn02212_c0), EC 4.2.3.4
   DAHP → H + 5-Dehydroquinate + Phosphate  (cytosol)
   Genes: mmp0006

19. 3-Dehydroquinate hydro-lyase (rxn02213_c0), EC 4.2.1.10
   5-Dehydroquinate → H2O + 3-Dehydroshikimate  (cytosol)
   Genes: mmp1394

Genes: mmp0006, mmp1002, mmp1003, mmp1008, mmp1394, mmp1072, mmp1527, mmp1528, mmp1006, mmp1005, mmp1333, mmp1205, mmp1514, mmp0320, mmp1004, mmp0936, mmp1007